2-Oxocarboxylic acid metabolism - Cutibacterium acnes TypeIA2 P.acn33
KEGG pathway paz01210
Organism: Cutibacterium acnes TypeIA2 P.acn33 (Prokaryotes > Bacteria > Actinomycetota > Cutibacterium)
Derived from the reference map by orthology, which does not show that the pathway is active here.
Class: Pathway map

[Citrate cycle, first carbon oxidation, oxaloacetate => 2-oxoglutarate (module M00010, complete in this genome)]
Step 1: Oxaloacetate + Acetyl-CoA => Citrate. Citrate + CoA <=> Acetyl-CoA + H2O + Oxaloacetate (R00351, EC 2.3.3.1). Catalysed by citrate synthase: TIA2EST2_07000, TIA2EST2_11055.
Step 2: Citrate => Isocitrate. Citrate <=> cis-Aconitate + H2O (R01325, EC 4.2.1.3). Catalysed by aconitate hydratase: TIA2EST2_05190. Then: Isocitrate <=> cis-Aconitate + H2O (R01900, EC 4.2.1.3). Catalysed by aconitate hydratase: TIA2EST2_05190. Alternatively: Citrate <=> Isocitrate (R01324, EC 4.2.1.3). Catalysed by aconitate hydratase: TIA2EST2_05190.
Step 3: Isocitrate => 2-Oxoglutarate. Isocitrate + NADP+ <=> Oxalosuccinate + NADPH + H+ (R01899, EC 1.1.1.42). Catalysed by isocitrate dehydrogenase: TIA2EST2_08460. Then: Oxalosuccinate <=> 2-Oxoglutarate + CO2 (R00268, EC 1.1.1.42). Catalysed by isocitrate dehydrogenase: TIA2EST2_08460. Alternatively: Isocitrate + NADP+ <=> 2-Oxoglutarate + CO2 + NADPH + H+ (R00267, EC 1.1.1.42). Catalysed by isocitrate dehydrogenase: TIA2EST2_08460.

[Ornithine biosynthesis, glutamate => ornithine (module M00028, complete in this genome)]
Step 1: L-Glutamate => N-Acetyl-L-glutamate. Acetyl-CoA + L-Glutamate <=> CoA + N-Acetyl-L-glutamate (R00259, EC 2.3.1.1). Catalysed by glutamate N-acetyltransferase / amino-acid N-acetyltransferase: TIA2EST2_06635.
Step 2: N-Acetyl-L-glutamate => N-Acetyl-L-glutamate 5-phosphate. ATP + N-Acetyl-L-glutamate <=> ADP + N-Acetyl-L-glutamate 5-phosphate (R02649, EC 2.7.2.8). Catalysed by acetylglutamate kinase: TIA2EST2_06630.
Step 3: N-Acetyl-L-glutamate 5-phosphate => N-Acetyl-L-glutamate 5-semialdehyde. N-Acetyl-L-glutamate 5-semialdehyde + Orthophosphate + NADP+ <=> N-Acetyl-L-glutamate 5-phosphate + NADPH + H+ (R03443, EC 1.2.1.38). Catalysed by N-acetyl-gamma-glutamyl-phosphate reductase: TIA2EST2_06640.
Step 4: N-Acetyl-L-glutamate 5-semialdehyde => N-Acetylornithine. N-Acetylornithine + 2-Oxoglutarate <=> N-Acetyl-L-glutamate 5-semialdehyde + L-Glutamate (R02283, EC 2.6.1.11). Catalysed by acetylornithine/N-succinyldiaminopimelate aminotransferase: TIA2EST2_06625.
Step 5: N-Acetylornithine => L-Ornithine. N-Acetylornithine + L-Glutamate <=> L-Ornithine + N-Acetyl-L-glutamate (R02282, EC 2.3.1.35). Catalysed by glutamate N-acetyltransferase / amino-acid N-acetyltransferase: TIA2EST2_06635.

[Pyruvate oxidation, pyruvate => acetyl-CoA (module M00307, complete in this genome)]
Step 1: Pyruvate + Thiamin diphosphate => 2-(alpha-Hydroxyethyl)thiamine diphosphate. Pyruvate + Thiamin diphosphate <=> 2-(alpha-Hydroxyethyl)thiamine diphosphate + CO2 (R00014, EC 1.2.4.1, 2.2.1.6). Catalysed by pyruvate dehydrogenase E1 component: aceE (TIA2EST2_04830); acetolactate synthase I/III small subunit: TIA2EST2_06760.
Step 2: 2-(alpha-Hydroxyethyl)thiamine diphosphate + Enzyme N6-(lipoyl)lysine <=> [Dihydrolipoyllysine-residue acetyltransferase] S-acetyldihydrolipoyllysine + Thiamin diphosphate (R03270, EC 1.2.4.1). Catalysed by pyruvate dehydrogenase E1 component: aceE.
Step 3: [Dihydrolipoyllysine-residue acetyltransferase] S-acetyldihydrolipoyllysine => Acetyl-CoA + Enzyme N6-(dihydrolipoyl)lysine. Acetyl-CoA + Enzyme N6-(dihydrolipoyl)lysine <=> CoA + [Dihydrolipoyllysine-residue acetyltransferase] S-acetyldihydrolipoyllysine (R02569, EC 2.3.1.12). Catalysed by pyruvate dehydrogenase E2 component (dihydrolipoyllysine-residue acetyltransferase): TIA2EST2_03425.
- Alternative to steps 1-3: Pyruvate => Acetyl-CoA. Pyruvate + CoA + NAD+ <=> Acetyl-CoA + CO2 + NADH + H+ (R00209, EC 1.2.1.104). Catalysed by pyruvate dehydrogenase E1 component: aceE; dihydrolipoyl dehydrogenase: TIA2EST2_06015; pyruvate dehydrogenase E2 component (dihydrolipoyllysine-residue acetyltransferase): TIA2EST2_03425. Alternatively: 2 Reduced ferredoxin + Acetyl-CoA + CO2 + 2 H+ <=> 2 Oxidized ferredoxin + Pyruvate + CoA (R01196, EC 1.2.7.1, 1.2.7.11). Catalysed by 2-oxoglutarate/2-oxoacid ferredoxin oxidoreductase subunit alpha: TIA2EST2_09250; 2-oxoglutarate/2-oxoacid ferredoxin oxidoreductase subunit beta: TIA2EST2_09255; pyruvate-ferredoxin/flavodoxin oxidoreductase: TIA2EST2_00805. Alternatively: Pyruvate + CoA + Oxidized flavodoxin <=> Acetyl-CoA + CO2 + Reduced flavodoxin (R10866, EC 1.2.8.1). Catalysed by pyruvate-ferredoxin/flavodoxin oxidoreductase: TIA2EST2_00805.
Step 4: Enzyme N6-(dihydrolipoyl)lysine => Enzyme N6-(lipoyl)lysine. Enzyme N6-(dihydrolipoyl)lysine + NAD+ <=> Enzyme N6-(lipoyl)lysine + NADH + H+ (R07618, EC 1.8.1.4). Catalysed by dihydrolipoyl dehydrogenase: TIA2EST2_06015.

[Valine/isoleucine biosynthesis, pyruvate => valine / 2-oxobutanoate => isoleucine (module M00019, partly present)]
Step 1: Pyruvate => (S)-2-Acetolactate. (S)-2-Acetolactate + CO2 <=> 2 Pyruvate (R00226, EC 2.2.1.6). Catalysed by acetolactate synthase I/III small subunit: TIA2EST2_06760.
Step 2: (S)-2-Acetolactate <=> 3-Hydroxy-3-methyl-2-oxobutanoic acid (R05071, EC 1.1.1.86). Catalysed by ketol-acid reductoisomerase: TIA2EST2_06755.
Step 3: 3-Hydroxy-3-methyl-2-oxobutanoic acid => (R)-2,3-Dihydroxy-3-methylbutanoate. (R)-2,3-Dihydroxy-3-methylbutanoate + NADP+ <=> 3-Hydroxy-3-methyl-2-oxobutanoic acid + NADPH + H+ (R04440, EC 1.1.1.86). Catalysed by ketol-acid reductoisomerase: TIA2EST2_06755.
- Alternative to steps 2-3: (S)-2-Acetolactate => (R)-2,3-Dihydroxy-3-methylbutanoate. (R)-2,3-Dihydroxy-3-methylbutanoate + NADP+ <=> (S)-2-Acetolactate + NADPH + H+ (R04439, EC 1.1.1.86). Catalysed by ketol-acid reductoisomerase: TIA2EST2_06755.
Step 4: (R)-2,3-Dihydroxy-3-methylbutanoate => 3-Methyl-2-oxobutanoic acid. Reaction R04441. No gene is listed for this step.
Step 5: 3-Methyl-2-oxobutanoic acid <=> L-Valine. L-Valine + 2-Oxoglutarate <=> 3-Methyl-2-oxobutanoic acid + L-Glutamate (R01214, EC 2.6.1.42). Catalysed by branched-chain amino acid aminotransferase: TIA2EST2_06735.
Step 6: New starting compound: 2-Oxobutanoate => (S)-2-Aceto-2-hydroxybutanoate. Pyruvate + 2-Oxobutanoate <=> (S)-2-Aceto-2-hydroxybutanoate + CO2 (R08648, EC 2.2.1.6). Catalysed by acetolactate synthase I/III small subunit: TIA2EST2_06760.
Step 7: (S)-2-Aceto-2-hydroxybutanoate <=> (R)-3-Hydroxy-3-methyl-2-oxopentanoate (R05069, EC 1.1.1.86). Catalysed by ketol-acid reductoisomerase: TIA2EST2_06755.
Step 8: (R)-3-Hydroxy-3-methyl-2-oxopentanoate => (R)-2,3-Dihydroxy-3-methylpentanoate. (R)-2,3-Dihydroxy-3-methylpentanoate + NADP+ <=> (R)-3-Hydroxy-3-methyl-2-oxopentanoate + NADPH + H+ (R05068, EC 1.1.1.86). Catalysed by ketol-acid reductoisomerase: TIA2EST2_06755.
Step 9: (R)-2,3-Dihydroxy-3-methylpentanoate => (S)-3-Methyl-2-oxopentanoic acid. Reaction R05070. No gene is listed for this step.
Step 10: (S)-3-Methyl-2-oxopentanoic acid <=> L-Isoleucine. L-Isoleucine + 2-Oxoglutarate <=> (S)-3-Methyl-2-oxopentanoic acid + L-Glutamate (R02199, EC 2.6.1.42). Catalysed by branched-chain amino acid aminotransferase: TIA2EST2_06735.

[Further reactions]
- (R)-2-Methylmalate => 2-Methylmaleate. (R)-2-Methylmalate <=> 2-Methylmaleate + H2O (R03896, EC 4.2.1.35). Catalysed by 3-isopropylmalate/(R)-2-methylmalate dehydratase small subunit: TIA2EST2_06700.
- 2-Methylmaleate => D-erythro-3-Methylmalate. 2-Methylmaleate + H2O <=> D-erythro-3-Methylmalate (R03898, EC 4.2.1.35). Catalysed by 3-isopropylmalate/(R)-2-methylmalate dehydratase small subunit: TIA2EST2_06700.
- 3-Methyl-2-oxobutanoic acid + Acetyl-CoA => alpha-Isopropylmalate. alpha-Isopropylmalate + CoA <=> Acetyl-CoA + 3-Methyl-2-oxobutanoic acid + H2O (R01213, EC 2.3.3.13). Catalysed by 2-isopropylmalate synthase: TIA2EST2_04595.
- alpha-Isopropylmalate => 2-Isopropylmaleate. alpha-Isopropylmalate <=> 2-Isopropylmaleate + H2O (R03968, EC 4.2.1.33). Catalysed by 3-isopropylmalate/(R)-2-methylmalate dehydratase small subunit: TIA2EST2_06700.
- 2-Isopropylmaleate => (2R,3S)-3-Isopropylmalate. (2R,3S)-3-Isopropylmalate <=> 2-Isopropylmaleate + H2O (R04001, EC 4.2.1.33). Catalysed by 3-isopropylmalate/(R)-2-methylmalate dehydratase small subunit: TIA2EST2_06700.
- L-Aspartate => 4-Phospho-L-aspartate. ATP + L-Aspartate <=> ADP + 4-Phospho-L-aspartate (R00480, EC 2.7.2.4). Catalysed by aspartate kinase: TIA2EST2_10420.
- 4-Phospho-L-aspartate => L-Aspartate 4-semialdehyde. L-Aspartate 4-semialdehyde + Orthophosphate + NADP+ <=> 4-Phospho-L-aspartate + NADPH + H+ (R02291, EC 1.2.1.11). Catalysed by aspartate-semialdehyde dehydrogenase: TIA2EST2_01525.
- 2-Oxoglutarate => Succinyl-CoA. 2 Reduced ferredoxin + Succinyl-CoA + CO2 + 2 H+ <=> 2 Oxidized ferredoxin + 2-Oxoglutarate + CoA (R01197, EC 1.2.7.11, 1.2.7.3). Catalysed by 2-oxoglutarate/2-oxoacid ferredoxin oxidoreductase subunit alpha: TIA2EST2_09250; 2-oxoglutarate/2-oxoacid ferredoxin oxidoreductase subunit beta: TIA2EST2_09255.
- 2-Oxoglutarate => Succinyl-CoA. 2-Oxoglutarate + CoA + NAD+ <=> Succinyl-CoA + CO2 + NADH + H+ (R08549, EC 1.2.1.105). Catalysed by dihydrolipoyl dehydrogenase: TIA2EST2_06015; multifunctional 2-oxoglutarate metabolism enzyme: kgd (TIA2EST2_06180).
- 2-Oxoadipate => Glutaryl-CoA. 2-Oxoadipate + CoA + NAD+ <=> Glutaryl-CoA + CO2 + NADH + H+ (R01933, EC 1.2.1.-). Catalysed by dihydrolipoyl dehydrogenase: TIA2EST2_06015.
- 2-Oxoadipate <=> L-2-Aminoadipate. L-2-Aminoadipate + 2-Oxoglutarate <=> 2-Oxoadipate + L-Glutamate (R01939, EC 2.6.1.39). Catalysed by 2-aminoadipate transaminase: TIA2EST2_11375.
- 3-Methyl-2-oxobutanoic acid => 2-Methylpropanoyl-CoA. 3-Methyl-2-oxobutanoic acid + CoA + NAD+ <=> 2-Methylpropanoyl-CoA + CO2 + NADH + H+ (R01210, EC 1.2.1.25). Catalysed by 2-oxoisovalerate dehydrogenase E1 component subunit alpha: TIA2EST2_10115; 2-oxoisovalerate dehydrogenase E1 component subunit beta: TIA2EST2_10110; dihydrolipoyl dehydrogenase: TIA2EST2_06015; 2-oxoisovalerate dehydrogenase E2 component (dihydrolipoyl transacylase): TIA2EST2_10105.
- 2-Oxobutanoate <=> (S)-2-Aminobutanoate. (S)-2-Aminobutanoate + 2-Oxoglutarate <=> 2-Oxobutanoate + L-Glutamate (R10991, EC 2.6.1.42). Catalysed by branched-chain amino acid aminotransferase: TIA2EST2_06735.
- (S)-3-Methyl-2-oxopentanoic acid => (S)-2-Methylbutanoyl-CoA. (S)-3-Methyl-2-oxopentanoic acid + CoA + NAD+ <=> (S)-2-Methylbutanoyl-CoA + CO2 + NADH + H+ (R03171, EC 1.2.1.25). Catalysed by 2-oxoisovalerate dehydrogenase E1 component subunit alpha: TIA2EST2_10115; 2-oxoisovalerate dehydrogenase E1 component subunit beta: TIA2EST2_10110; dihydrolipoyl dehydrogenase: TIA2EST2_06015; 2-oxoisovalerate dehydrogenase E2 component (dihydrolipoyl transacylase): TIA2EST2_10105.
- alpha-Isopropylmalate => (2R,3S)-3-Isopropylmalate. (2R,3S)-3-Isopropylmalate <=> alpha-Isopropylmalate (R10170, EC 4.2.1.33). Catalysed by 3-isopropylmalate/(R)-2-methylmalate dehydratase small subunit: TIA2EST2_06700.
- 4-Methyl-2-oxopentanoate <=> L-Leucine. L-Leucine + 2-Oxoglutarate <=> 4-Methyl-2-oxopentanoate + L-Glutamate (R01090, EC 2.6.1.42). Catalysed by branched-chain amino acid aminotransferase: TIA2EST2_06735.
- 4-Methyl-2-oxopentanoate => 3-Methylbutanoyl-CoA. 4-Methyl-2-oxopentanoate + CoA + NAD+ <=> 3-Methylbutanoyl-CoA + CO2 + NADH + H+ (R01651, EC 1.2.1.25). Catalysed by 2-oxoisovalerate dehydrogenase E1 component subunit alpha: TIA2EST2_10115; 2-oxoisovalerate dehydrogenase E1 component subunit beta: TIA2EST2_10110; dihydrolipoyl dehydrogenase: TIA2EST2_06015; 2-oxoisovalerate dehydrogenase E2 component (dihydrolipoyl transacylase): TIA2EST2_10105.
- L-Alanine <=> Pyruvate. L-Alanine + Glyoxylate <=> Pyruvate + Glycine (R00369, EC 2.6.1.-). Catalysed by 2-aminoadipate transaminase: TIA2EST2_11375.
- Links 2-Oxo-5-methylthiopentanoic acid and Homomethionine. 2-Oxo-5-methylthiopentanoic acid + L-Amino acid <=> Homomethionine + 2-Oxo acid (R08622, EC 2.6.1.-). Catalysed by branched-chain amino acid aminotransferase: TIA2EST2_06735.
- Links 2-Oxo-6-methylthiohexanoic acid and Dihomomethionine. 2-Oxo-6-methylthiohexanoic acid + L-Amino acid <=> Dihomomethionine + 2-Oxo acid (R08626, EC 2.6.1.-). Catalysed by branched-chain amino acid aminotransferase: TIA2EST2_06735.

[Modules complete in this genome]
- Ornithine biosynthesis, glutamate => ornithine (M00028)
- Citrate cycle, first carbon oxidation, oxaloacetate => 2-oxoglutarate (M00010)
- Citrate cycle, second carbon oxidation, 2-oxoglutarate => oxaloacetate (M00011)
- Pyruvate oxidation, pyruvate => acetyl-CoA (M00307)
